One subsystem of Alcanivorax-pacificus (paromita98/RECONSTRUCTION-OF-GENOME-SCALE-METABOLIC-MODEL), a genome-scale metabolic model of Isoalcanivorax pacificus: 8 reactions and 4 genes.

- 2 H+ [cytosol] + 0.5 O2 [cytosol] + Ubiquinol-8 [cytosol] => H2O [cytosol] + 2 H+ [extracellular space] + Ubiquinone-8 [cytosol]. cytochrome oxidase bd (ubiquinol-8: 2 protons) (periplasm) (EC 7.1.1.7, 1.10.3.14), encoded by NZ_CP004387_1_1696956_1698506 and NZ_CP004387_1_1698550_1699674.
- 4 H+ [cytosol] + O2 [cytosol] + 2 Ubiquinol-8 [cytosol] => 2 H2O [cytosol] + 4 H+ [extracellular space] + 2 Ubiquinone-8 [cytosol]. ubiquinol oxidase (EC 7.1.1.7, 1.10.3.14), encoded by NZ_CP004387_1_1696956_1698506 and NZ_CP004387_1_1698550_1699674.
- Fumarate + Menaquinol 8 => Succinate + Menaquinone 8 in the cytosol. fumarate reductase (EC 1.3.5.1), encoded by NZ_CP004387_1_1780771_1782543 or NZ_CP004387_1_1782562_1783269.
- Succinate + Ubiquinone-8 => Fumarate + Ubiquinol-8 in the cytosol. fumarate reductase complex (i.e. FRD, involved in anaerobic respiration, repressed in aerobic respiration) (EC 1.3.5.1), encoded by NZ_CP004387_1_1780771_1782543 or NZ_CP004387_1_1782562_1783269.
- Fumarate + 2-Demethylmenaquinol 8 => Succinate + 2-Demethylmenaquinone 8 in the cytosol. fumarate reductase (EC 1.3.5.1), encoded by NZ_CP004387_1_1780771_1782543 or NZ_CP004387_1_1782562_1783269.
- Succinate + Ubiquinone-6 => Fumarate + Ubiquinol-6 in the cytosol. Succinic dehydrogenase (EC 1.3.5.1), encoded by NZ_CP004387_1_1780771_1782543 or NZ_CP004387_1_1782562_1783269.
- Fumarate [cytosol] + mql7 [extracellular space] <=> Succinate [cytosol] + Menaquinone 7 [extracellular space]. succinate dehydrogenase (menaquinol 7:0 proton) (EC 1.3.5.1), encoded by NZ_CP004387_1_1780771_1782543 or NZ_CP004387_1_1782562_1783269.
- Fumarate [cytosol] + methymenaquinol 7 [extracellular space] => Succinate [cytosol] + methylmenaquinone 7 [extracellular space]. succinate dehydrogenase (methylmenaquinol 7: 0proton) (EC 1.3.5.1), encoded by NZ_CP004387_1_1780771_1782543 or NZ_CP004387_1_1782562_1783269.

Subsystem: succinate to cytochrome bd oxidase electron transfer